BiGGr 562_11317, a genome-scale metabolic model of Escherichia coli (genome 562.11317): subsystems with one or two reactions
The model file names no subsystems; reactions are grouped by the subsystem or pathway that their identifiers have in BiGG, VMH, KEGG or MetaCyc, so a group may be only a fragment of its pathway.

tRNA Charging
- TRNA (Glu) + ATP(4-) + L-glutamate(1-) -> L-Glutamyl-tRNA(Glu) + adenosine 5'-monophosphate(2-) + diphosphate(3-) in the cytosol. Glutamyl-tRNA synthetase, encoded by MMJEMHGJ_01641.

Vitamin B6 metabolism
- NADP(3-) + pyridoxine -> hydron + NADPH(4-) + pyridoxal in the cytosol. Pyridoxine:NADP+4-oxidoreductase (EC 1.1.1.65), encoded by MMJEMHGJ_02676 and MMJEMHGJ_02677.

Lipopolysaccharide Biosynthesis Recycling
- 1' Phosphoethanolamin lipidIVa [periplasm] -> Periplasmic lipid A binding protein [periplasm] + 1' Phosphoethanolamin lipidIVa [extracellular space]. Phosphoethanolamine lipid IVa transport via vector periplasm to extracellular, encoded by MMJEMHGJ_02669.